Folate biosynthesis in Pasteurella multocida subsp. multocida str. 3480
Subsystem of Path2Models BMID000000142103, a genome-scale metabolic model of Pasteurella multocida subsp. multocida str. 3480. It holds 25 reactions and 15 genes.
The model assigns no subsystems; reactions are grouped by the KEGG pathway of their KEGG reaction, so a group may be only a fragment of its pathway. Arrows are two-way because the pipeline did not curate directions.

- H(+) + NADH(2-) + folate <-> dihydrofolate(2-) + NAD(+) in the intracellular. dihydrofolate:NAD+ oxidoreductase (EC 1.5.1.3), encoded by NT08PM_1502.
- H(+) + NADH(2-) + dihydrofolate(2-) <-> (6S)-5,6,7,8-tetrahydrofolate + NAD(+) in the intracellular. 5,6,7,8-tetrahydrofolate:NAD+ oxidoreductase (EC 1.5.1.3), encoded by NT08PM_1502.
- 2 H(+) + 2 NADH(2-) + folate <-> (6S)-5,6,7,8-tetrahydrofolate + 2 NAD(+) in the intracellular. 5,6,7,8-tetrahydrofolate:NAD+ oxidoreductase (EC 1.5.1.3), encoded by NT08PM_1502.
- H(+) + dihydrofolate(2-) + NADPH <-> NADP(+) + (6S)-5,6,7,8-tetrahydrofolate in the intracellular. 5,6,7,8-tetrahydrofolate:NADP+ oxidoreductase (EC 1.5.1.3), encoded by NT08PM_1502.
- H(+) + NADPH + folate <-> dihydrofolate(2-) + NADP(+) in the intracellular. dihydrofolate:NADP+ oxidoreductase (EC 1.5.1.3), encoded by NT08PM_1502.
- H(+) + dihydrofolate(2-) + ADP + phosphate <-> ATP + L-glutamate + 7,8-dihydropteroate in the intracellular. 7,8-dihydropteroate:L-glutamate ligase (ADP-forming) (EC 6.3.2.12, 6.3.2.17), encoded by NT08PM_0663.
- 2-Amino-4-hydroxy-6-hydroxymethyl-7,8-dihydropteridine diphosphate + 4-aminobenzoate <-> diphosphate(3-) + 7,8-dihydropteroate in the intracellular. 2-amino-4-hydroxy-6-hydroxymethyl-7,8-dihydropteridine-diphosphate:4-aminobenzoate 2-amino-4-hydroxydihydropteridine-6-methenyltransferase (EC 2.5.1.15), encoded by NT08PM_0876.
- H2O + 7,8-dihydropteroate <-> 4-aminobenzoate + 2-amino-6-(hydroxymethyl)-7,8-dihydropteridin-4-ol in the intracellular. 2-amino-4-hydroxy-6-hydroxymethyl-7,8-dihydropteridine:4-aminobenzoate 2-amino-4-hydroxydihydropteridine-6-methenyltransferase (EC 2.5.1.15), encoded by NT08PM_0876.
- H(+) + 2-Amino-4-hydroxy-6-hydroxymethyl-7,8-dihydropteridine diphosphate + AMP <-> ATP + 2-amino-6-(hydroxymethyl)-7,8-dihydropteridin-4-ol in the intracellular. ATP:2-amino-4-hydroxy-6-hydroxymethyl-7,8-dihydropteridine 6'-pyrophosphotransferase (EC 2.7.6.3), encoded by NT08PM_0392.
- 7,8-dihydroneopterin <-> glycolaldehyde + 2-amino-6-(hydroxymethyl)-7,8-dihydropteridin-4-ol in the intracellular. 2-amino-4-hydroxy-6-(D-erythro-1,2,3-trihydroxypropyl)-7,8-dihydropteridine glycolaldehyde-lyase (EC 4.1.2.25), encoded by NT08PM_2034.
- H(+) + pyruvate + 4-aminobenzoate <-> 4-amino-4-deoxychorismate(1-) in the intracellular. 4-amino-4-deoxychorismate pyruvate-lyase (EC 4.1.3.38), encoded by NT08PM_1784.
- chorismate(2-) + L-glutamine zwitterion <-> 4-amino-4-deoxychorismate(1-) + L-glutamate in the intracellular. chorismate:L-glutamine aminotransferase (EC 2.6.1.85), encoded by NT08PM_1783.
- Tetrahydrofolyl-[Glu](n) + ATP + L-glutamate <-> Tetrahydrofolyl-[Glu](n) + ADP + phosphate in the intracellular. Tetrahydrofolyl-[Glu](n):L-glutamate gamma-ligase (ADP-forming) (EC 6.3.2.17), encoded by NT08PM_0663.
- ATP + (6S)-5,6,7,8-tetrahydrofolate + L-glutamate <-> a tetrahydrofolate-glutamate + ADP + phosphate in the intracellular. Tetrahydrofolate:L-glutamate gamma-ligase (ADP-forming) (EC 6.3.2.17), encoded by NT08PM_0663.
- H2O + GTP <-> diphosphate(3-) + cyclic pyranopterin monophosphate hydrate in the intracellular. GTP 8,9-lyase (cyclic pyranopterin monophosphate-forming) (EC 4.1.99.18), encoded by NT08PM_0673 or NT08PM_0674.
- cyclic pyranopterin monophosphate hydrate + 2 a sulfur acceptor <-> Molybdopterin in the intracellular. R09395, encoded by NT08PM_0675 or NT08PM_0676.
- 2 H(+) + 2 NADPH + folate <-> 2 NADP(+) + (6S)-5,6,7,8-tetrahydrofolate in the intracellular. 5,6,7,8-tetrahydrofolate:NADP+ oxidoreductase (EC 1.5.1.3), encoded by NT08PM_1502.
- 3 H(+) + 7-cyano-7-deazaguanine + 2 NADPH <-> 7-ammoniomethyl-7-deazaguanine + 2 NADP(+) in the intracellular. 7-aminomethyl-7-carbaguanine:NADP+ oxidoreductase (EC 1.7.1.13), encoded by NT08PM_0830.
- H(+) + H2O + GTP <-> Formamidopyrimidine nucleoside triphosphate in the intracellular. GTP 8,9-hydrolase (EC 3.5.4.16), encoded by NT08PM_0576.
- H2O + Formamidopyrimidine nucleoside triphosphate <-> 2 H(+) + formate + triaminopyrimidine triphosphate in the intracellular. formamidopyrimidine nucleoside triphosphate amidohydrolase (EC 3.5.4.16), encoded by NT08PM_0576.
- H(+) + triaminopyrimidine triphosphate <-> 2,5-Diamino-6-(5'-triphosphoryl-3',4'-trihydroxy-2'-oxopentyl)- amino-4-oxopyrimidine in the intracellular. 2,5-Diaminopyrimidine nucleoside triphosphate mutase (EC 3.5.4.16), encoded by NT08PM_0576.
- H(+) + H2O + 7,8-dihydroneopterin 3'-triphosphate(4-) <-> 2,5-Diamino-6-(5'-triphosphoryl-3',4'-trihydroxy-2'-oxopentyl)- amino-4-oxopyrimidine in the intracellular. 2-Amino-4-hydroxy-6-(erythro-1,2,3-trihydroxypropyl) dihydropteridine triphosphate hydrolase (EC 3.5.4.16), encoded by NT08PM_0576.
- H(+) + H2O + 7-cyano-7-deazaguanine + ADP + phosphate <-> NH4(+) + ATP + 7-carboxy-7-deazaguanine in the intracellular. 7-carboxy-7-carbaguanine:ammonia ligase (ADP-forming) (EC 6.3.4.20), encoded by NT08PM_1146.
- H(+) + triphosphate(4-) + 6-pyruvoyl-5,6,7,8-tetrahydropterin <-> H(+) + 7,8-dihydroneopterin 3'-triphosphate(4-) in the intracellular. 2-amino-4-hydroxy-6-(erythro-1,2,3-trihydroxypropyl) dihydropteridine triphosphate lyase (EC 4.2.3.12), encoded by NT08PM_1147.
- H(+) + H2O + 7,8-dihydroneopterin 3'-triphosphate(4-) <-> 2 H(+) + 6-carboxy-5,6,7,8-tetrahydropterin + triphosphate(4-) + acetaldehyde in the intracellular. 7,8-dihydroneopterin 3'-triphosphate acetaldehyde-lyase (6-carboxy-5,6,7,8-tetrahydropterin and triphosphate-forming) (EC 4.1.2.50), encoded by NT08PM_1147.

Genes: NT08PM_1502, NT08PM_1783, NT08PM_1784, NT08PM_0663, NT08PM_0876, NT08PM_0392, NT08PM_2034, NT08PM_0576, NT08PM_1147, NT08PM_0673, NT08PM_0674, NT08PM_0675, NT08PM_0676, NT08PM_1146, NT08PM_0830